One subsystem of 490.6 (emmamglass/PATHGENN), a genome-scale metabolic model of Neisseria sicca: 6 reactions and 6 genes.
The model file names no subsystems; reactions are grouped by the subsystem or pathway that their identifiers have in BiGG, VMH, KEGG or MetaCyc, so a group may be only a fragment of its pathway.
Identifiers like nsi:A6J88_00165 are KEGG genes, often of other species, which seem to stand in for this genome's matching genes.

- 8-Amino-7-oxononanoate + S-Adenosyl-L-methionine <=> 7-8-Diaminononanoate + S-Adenosyl-4-methylthio-2-oxobutanoate in the cytosol. 7,8-diaminonanoate transaminase (EC 2.6.1.62), encoded by nsi:A6J88_00165.
- ATP + CO2 + 7-8-Diaminononanoate => Dethiobiotin + ADP + Phosphate + 3 H+ in the cytosol. 7,8-Diaminononanoate:carbon-dioxide cyclo-ligase (EC 6.3.3.3), encoded by sgl:SG1466 or nsi:A6J88_00160.
- BIOT + ATP => Biotinyl-5-AMP + PPi in the cytosol. Biotin:CoA ligase (AMP-forming) (EC 6.2.1.11, 6.3.4.10, 6.3.4.11), encoded by nsi:A6J88_05045.
- Apo-[carboxylase] + Biotinyl-5-AMP <=> AMP + 2 H+ + Holo-[carboxylase] in the cytosol. Biotinyl-5'-AMP:apo-[carboxylase] ligase (AMP-forming) (EC 6.3.4.10, 6.3.4.11, 6.3.4.15), encoded by nsi:A6J88_05045.
- O-[S-(6-methoxycarbonylhexanoyl)pantetheine-4'-phosphoryl]-L-serine(1-) residue + H2O <=> 7-Hydroxy-7-oxoheptanoyl-[acyl-carrier protein] + Methanol in the cytosol. Pimelyl-[Acyl-Carrier Protein] Methyl Ester Hydrolase (EC 3.1.1.85), encoded by nsi:A6J88_03010.
- S-Adenosyl-L-methionine + Malonyl-CoA <=> Malonyl-CoA methyl ester + S-Adenosyl-homocysteine in the cytosol. S-Adenosyl-L-Methionine:Malonyl-Coa O-Methyltransferase (EC 2.1.1.197), encoded by nsi:A6J88_03045.

Subsystem: Biotin metabolism